AGORA2 Salmonella enterica subsp enterica serovar Enteritidis str 622731 39: Starch and sucrose metabolism
Organism: Salmonella enterica subsp enterica serovar Enteritidis str 622731 39
20 reactions and 13 genes.

1. Amylomaltase (maltotriose), EC 2.4.1.25
   Maltose + maltotriose -> D-glucose + Maltotetraose  (cytosol)
   Genes: SEEE3139_RS27710
   MetaNetX MNXR94163

2. beta-glucosidase (methyl-alpha-D-glucoside), EC 3.2.1.21
   Water + alpha-Methyl-D-glucoside <-> D-glucose + methanol  (cytosol)
   Genes: SEEE3139_RS42770
   MetaNetX MNXR94312

3. beta-glucosidase, EC 3.2.1.21
   Water + beta-Methylglucoside <-> D-glucose + methanol  (cytosol)
   Genes: SEEE3139_RS42770
   MetaNetX MNXR94313

4. Amylomaltase (maltotetraose), EC 2.4.1.25
   Maltose + Maltotetraose -> D-glucose + maltopentaose  (cytosol)
   Genes: SEEE3139_RS27710
   MetaNetX MNXR94164

5. Amylomaltase (maltopentaose), EC 2.4.1.25
   Maltose + maltopentaose -> D-glucose + Maltohexaose  (cytosol)
   Genes: SEEE3139_RS27710
   MetaNetX MNXR94165

6. Amylomaltase (maltohexaose), EC 2.4.1.25
   Maltose + Maltohexaose -> D-glucose + maltoheptaose  (cytosol)
   Genes: SEEE3139_RS27710
   MetaNetX MNXR94166

7. Maltodextrin phosphorylase (maltoheptaose), EC 2.4.1.1
   maltoheptaose + hydrogenphosphate <-> D-Glucose 1-phosphate + Maltohexaose  (cytosol)
   Genes: SEEE3139_RS27715
   MetaNetX MNXR39736

8. Glucose-1-phosphate cytidylyltransferase (EC 2.7.7.33)
   CTP + D-Glucose 1-phosphate + proton <-> CDPglucose + Diphosphate  (cytosol)
   Genes: SEEE3139_RS39425
   MetaNetX MNXR71287

9. Maltodextrin phosphorylase (maltopentaose), EC 2.4.1.1
   maltopentaose + hydrogenphosphate <-> D-Glucose 1-phosphate + Maltotetraose  (cytosol)
   Genes: SEEE3139_RS27715
   MetaNetX MNXR83380

10. Maltodextrin phosphorylase (maltohexaose), EC 2.4.1.1
   Maltohexaose + hydrogenphosphate <-> D-Glucose 1-phosphate + maltopentaose  (cytosol)
   Genes: SEEE3139_RS27715
   MetaNetX MNXR39735

11. 1,4-beta-D-Glucan glucohydrolase, EC 3.2.1.21
   cellobiose + Water -> 2 D-glucose  (cytosol)
   Genes: SEEE3139_RS42770
   MetaNetX MNXR6106

12. glycogen synthase (ADPGlc), EC 2.4.1.21
   ADP alpha-D-glucoside(2-) -> ADP + Glycogen + proton  (cytosol)
   Genes: SEEE3139_RS27815
   MetaNetX MNXR80378

13. glycogen phosphorylase
   Glycogen + hydrogenphosphate -> D-Glucose 1-phosphate  (cytosol)
   Genes: SEEE3139_RS27715 or SEEE3139_RS27810
   MetaNetX MNXR93939

14. Alpha-Glucosidase, EC 3.2.1.20
   Water + Maltose -> 2 D-glucose  (cytosol)
   Genes: SEEE3139_RS31235
   KEGG R00028; MetaNetX MNXR101350

15. maltose-6-phosphate hydrolase, EC 3.2.1.122
   Water + Maltose 6-phosphate -> D-Glucose 6-phosphate + D-glucose  (cytosol)
   MetaNetX MNXR93691

16. alpha,alpha-trehalose-phosphate synthase (UDP-forming), EC 2.4.1.15
   D-Glucose 6-phosphate + UDPglucose -> proton + alpha,alpha-Trehalose 6-phosphate + UDP  (cytosol)
   Genes: SEEE3139_RS35055
   MetaNetX MNXR69996

17. trehalose-6-phosphate hydrolase, EC 3.2.1.93
   Water + alpha,alpha-Trehalose 6-phosphate -> D-Glucose 6-phosphate + D-glucose  (cytosol)
   Genes: SEEE3139_RS42145
   MetaNetX MNXR93690

18. trehalose-phosphatase, EC 3.1.3.12
   Water + alpha,alpha-Trehalose 6-phosphate -> hydrogenphosphate + Trehalose  (cytosol)
   Genes: SEEE3139_RS35050
   MetaNetX MNXR5121

19. Alpha, Alpha-Trehalase, EC 3.2.1.28
   Water + Trehalose -> 2 D-glucose  (cytosol)
   Genes: SEEE3139_RS35810 or SEEE3139_RS28145
   KEGG R06103; MetaNetX MNXR95163

20. maltose O-acetyltransferase, EC 2.3.1.79
   Acetyl-CoA + Maltose <-> Acetyl-maltose + Coenzyme A  (cytosol)
   Genes: SEEE3139_RS30890
   MetaNetX MNXR3392

Genes: SEEE3139_RS27710, SEEE3139_RS42770, SEEE3139_RS39425, SEEE3139_RS27715, SEEE3139_RS27810, SEEE3139_RS27815, SEEE3139_RS31235, SEEE3139_RS30890, SEEE3139_RS42145, SEEE3139_RS35050, SEEE3139_RS35055, SEEE3139_RS35810, SEEE3139_RS28145